AGORA2 Streptococcus agalactiae GB00933: Methionine and cysteine metabolism
Organism: Streptococcus agalactiae GB00933
24 reactions and 28 genes.

- Acetyl-CoA + L-homoserine <-> O-Acetyl-L-homoserine + CoA in the cytosol. homoserine O-trans-acetylase (EC 2.3.1.31), no gene assigned.
- O-Acetyl-L-homoserine + Reduced thioredoxin + thiosulfate(2-) <-> Acetate + H+ + L-homocysteine + Sulfite + Oxidized thioredoxin in the cytosol. O-Acetyl-L-homoserine acetate-lyase (EC 2.5.1.49), no gene assigned.
- O-Acetyl-L-serine + Reduced thioredoxin + thiosulfate(2-) <-> Acetate + L-cysteine + H+ + Sulfite + Oxidized thioredoxin in the cytosol. cysteine synthase (Thiosulfate) (EC 2.5.1.47), encoded by SAG0364_RS115655.
- L-cysteine + H2O -> Hydrogen sulfide + Ammonium + Pyruvate in the cytosol. Cysteine Desulfhydrase (EC 4.4.1.1), encoded by SAG0364_RS112115.
- O-Acetyl-L-serine + Hydrogen sulfide -> Acetate + L-cysteine + H+ in the cytosol. cysteine synthase (EC 2.5.1.47), encoded by 1154955.3.959_5.peg.
- 3-Sulfolactate <-> H+ + Pyruvate + Sulfite in the cytosol. 3-sulfolactate bisulfite-lyase, encoded by WP_001116201.1 or SAG0364_RS119820.
- 3-mercaptopyruvate + Sulfite -> Pyruvate + thiosulfate(2-) in the cytosol. 3-Mercaptopyruvate:Cyanide Sulfurtransferase (EC 2.8.1.2), encoded by SAG0364_RS111675.
- L-Methionine Sulfoxide + Reduced thioredoxin <-> H2O + L-methionine + Oxidized thioredoxin in the cytosol. L-methionine-S-oxide reductase, reversible (EC 1.8.4.13, 1.8.4.14), encoded by SAG0364_RS119950.
- ATP + H2O + L-methionine -> S-Adenosyl-L-methionine + phosphate + Diphosphate in the cytosol. Methionine Adenosyltransferase (EC 2.5.1.6), encoded by SAG0364_RS113785.
- 5 Methyltetrahydropteroyltri L glutamate + S-Adenosyl-L-homocysteine + H+ <-> S-Adenosyl-L-methionine + Tetrahydropteroyltri L glutamate in the cytosol. Methyltransferase (EC 2.1.1.-), encoded by SAG0364_RS112340 or WP_000241563.1.
- 3 S-Adenosyl-L-methionine <-> 3 5-Methylthioadenosine + 4 H+ + Nicotianamine in the cytosol. S-adenosyl-L-methionine:S-adenosyl-L-methionine 3-amino-3-carboxypropyltransferase, encoded by SAG0364_RS115655.
- S-Adenosyl-L-methionine + L-homocysteine -> S-Adenosyl-L-homocysteine + H+ + L-methionine in the cytosol. homocysteine S-methyltransferase (EC 2.1.1.10), encoded by 1154955.3.1112.peg.
- S-Adenosyl-L-homocysteine + H2O <-> Adenosine + L-homocysteine in the cytosol. Adenosylhomocysteinase (EC 3.3.1.1), encoded by SAG0364_RS117955 or WP_000128167.1 or WP_000158743.1.
- L-homocysteine + L-serine -> L-cystathionine + H2O in the cytosol. Cystathionine Beta-Synthase (EC 4.2.1.22), encoded by 1154955.3.959_5.peg.
- L-cystathionine + H2O -> L-homocysteine + Ammonium + Pyruvate in the cytosol. cystathionine b-lyase (EC 4.4.1.8), encoded by 1154955.3.1672_18.peg.
- L-homocysteine + S-Methyl-L-methionine -> H+ + 2 L-methionine in the cytosol. Homocysteine Methyltransferase (EC 2.1.1.10), encoded by SAG0364_RS114805 or WP_000532340.1.
- 5-Methyltetrahydrofolate + L-homocysteine <-> H+ + L-methionine + 5,6,7,8-Tetrahydrofolate in the cytosol. 5-MethyltetrahydrofolateL-homocysteine S-methyltransferase (EC 2.1.1.13), no gene assigned.
- 5 Methyltetrahydropteroyltri L glutamate + L-homocysteine -> L-methionine + Tetrahydropteroyltri L glutamate in the cytosol. 5 methyltetrahydropteroyltriglutamate homocysteine S methyltransferase (EC 2.1.1.14), encoded by 1154955.3.1626_18.peg.
- S-Adenosyl-L-homocysteine + H2O <-> Adenine + S-Ribosyl-L-homocysteine in the cytosol. S-adenosylhomocysteine nucleosidase reversible (EC 3.2.2.9), encoded by SAG0364_RS118505 and SAG0364_RS118505.
- S-Ribosyl-L-homocysteine -> 4,5-dihydroxy-2,3-pentanedione + L-homocysteine in the cytosol. S-ribosylhomocysteine cleavage enzyme (EC 4.4.1.21), encoded by WP_000159885.1 or SAG0364_RS115525.
- 3-Mercaptolactate + NAD+ <-> H+ + 3-mercaptopyruvate + NADH in the cytosol. 3-Mercaptolactate:NAD+ Oxidoreductase (EC 1.1.1.27), encoded by WP_000127485.1 or SAG0364_RS116210 or SAG0364_RS119590 or WP_000197051.1.
- hydrogen cyanide + 3-mercaptopyruvate -> H+ + Pyruvate + thiocyanate in the cytosol. 3-Mercaptopyruvate Sulfurtransferase (EC 2.8.1.2), encoded by SAG0364_RS111675.
- Acetyl-CoA + L-serine -> O-Acetyl-L-serine + CoA in the cytosol. Serine acetyltransferase (EC 2.3.1.30), encoded by 1154955.3.902_1.peg.
- L-serine -> Ammonium + Pyruvate in the cytosol. L-Serine Ammonia-Lyase Ec:4.3.1.17, encoded by SAG0364_RS118970 and SAG0364_RS118965.

Genes: SAG0364_RS112340, WP_000241563.1, SAG0364_RS117955, WP_000128167.1, WP_000158743.1, SAG0364_RS118505, SAG0364_RS115655, SAG0364_RS112115, 1154955.3.959_5.peg, 1154955.3.1672_18.peg, 1154955.3.1112.peg, SAG0364_RS114805, WP_000532340.1, SAG0364_RS111675, WP_000127485.1, SAG0364_RS116210, SAG0364_RS119590, WP_000197051.1, SAG0364_RS113785, SAG0364_RS119950, 1154955.3.1626_18.peg, WP_000159885.1, SAG0364_RS115525, 1154955.3.902_1.peg, WP_001116201.1, SAG0364_RS119820, SAG0364_RS118970, SAG0364_RS118965